bin58.mdl (vicru93/Community-scale-metabolic-modelling-in-AD): Cofactor and Prosthetic Group Biosynthesis
Organism: an organism or community that the file does not name
5 reactions.
The model file names no subsystems; reactions are grouped by the subsystem or pathway that their identifiers have in BiGG, VMH, KEGG or MetaCyc, so a group may be only a fragment of its pathway.

- 2-Octaprenyl-6-methoxyphenol + 3 H2O + 2 ATP + NAD => 2-Octaprenyl-6-methoxy-1,4-benzoquinol + NADH + 2 ADP + 2 Phosphate + 3 H+ in the cytosol. 2-octaprenyl-6-methoxyphenol hydroxylase (anaerobic), no gene assigned.
- ProtoporphyrinogenIX + 3 Fumarate => Protoporphyrin + 3 Succinate in the cytosol. protoporphyrinogen oxidase (anaerobic) (EC 1.3.3.4), no gene assigned.
- S-Adenosyl-L-methionine + 2-Demethylmenaquinone 8 => S-Adenosyl-homocysteine + H+ + Menaquinone 8 in the cytosol. S-adenosylmethione:2-demethylmenaquinone methyltransferase, no gene assigned.
- 2-Octaprenyl3-methyl-6-methoxy- 1,4-benzoquinol + 3 H2O + 2 ATP + NAD => NADH + 2 ADP + 2 Phosphate + 3 H+ + 2-Octaprenyl-3-methyl-5-hydroxy-6-methoxy-1,4-benzoquinol in the cytosol. 2-Octaprenyl-3-methyl-6-methoxy-1,4-benzoquinol hydroxylase (anaerobic), no gene assigned.
- 2-Octaprenylphenol + 3 H2O + 2 ATP + NAD => 2-Octaprenyl-6-hydroxyphenol + NADH + 2 ADP + 2 Phosphate + 3 H+ in the cytosol. 2-Octaprenylphenol hydroxylase (anaerobic), no gene assigned.